Organism: Mus musculus
Category: Metabolite Pathway / Metabolic
Propagated by homology from PW035176

## Description
A triglyceride (TG, triacylglycerol, TAG, or triacylglyceride) is an ester derived from glycerol and three fatty acids. Triglycerides are the main constituents of body fat in humans and other animals, as well as vegetable fat. They are also present in the blood to enable the bidirectional transference of adipose fat and blood glucose from the liver, and are a major component of human skin oils. (Wikipedia) De novo biosynthesis of triglycerides is also known as the phosphatidic acid pathway, and it is mainly associated with the liver and adipose tissue. All membrane-localized enzymes are coloured dark green in the image. First, dihydroxyacetone phosphate (or glycerone phosphate) from glycolysis is used by the cytosolic enzyme glycerol-3-phosphate dehydrogenase [NAD(+)] to synthesize sn-glycerol 3-phosphate. Second, the mitochondrial outer membrane enzyme glycerol-3-phosphate acyltransferase esterifies an acyl-group to the sn-1 position of sn-glycerol 3-phosphate to form 1-acyl-sn-glycerol 3-phosphate (lysophosphatidic acid or LPA). The next three steps are localized to the endoplasmic reticulum membrane. The enzyme 1-acyl-sn-glycerol-3-phosphate acyltransferase converts LPA into phosphatidic acid (1,2-diacyl-sn-glycerol 3-phosphate) by esterifying an acyl-group to the sn-2 position of the glycerol backbone. Next, magnesium-dependent phosphatidate phosphatase catalyzes the conversion of phosphatidic acid into diacylglycerol. Last, the enzyme diacylglycerol O-acyltransferase synthesizes triacylglycerol from diacylglycerol and a fatty acyl-CoA.

## Proteins
Glycerol-3-phosphate dehydrogenase [NAD(+)], cytoplasmic (Gpd1, P13707); Glycerol-3-phosphate dehydrogenase [NAD(+)], cytoplasmic (Gpd1, Q5DTS5); Glycerol-3-phosphate acyltransferase; 1-acyl-sn-glycerol-3-phosphate acyltransferase

## Genes in the diagram
Gpam, Agpat1, Lpin1, Dgat1

## Metabolites
Coenzyme A; DG(20:0/i-19:0/0:0); Dihydroxyacetone phosphate; Eicosanoyl-CoA; Glycerol 3-phosphate; Hydrogen Ion; Isononadecanoyl-CoA; Lauroyl-CoA; LysoPA(20:0/0:0); NAD; NADH; PA(20:0/i-19:0); Phosphate; TG(20:0/i-19:0/12:0); Water

## Reactions among these elements
1. Dihydroxyacetone phosphate + NADH => Glycerol 3-phosphate + NAD; catalyst: Glycerol-3-phosphate dehydrogenase [NAD(+)], cytoplasmic (Gpd1)
2. Eicosanoyl-CoA + Glycerol 3-phosphate => Coenzyme A + LysoPA(20:0/0:0); catalyst: Glycerol-3-phosphate acyltransferase (Gpam)
3. LysoPA(20:0/0:0) + Isononadecanoyl-CoA => Coenzyme A + PA(20:0/i-19:0); catalyst: 1-Acyl-sn-glycerol-3-phosphate acyltransferase (Agpat2)
4. PA(20:0/i-19:0) + Water => DG(20:0/i-19:0/0:0) + Phosphate; catalyst: Phosphatidate phosphatase (Lpin1)
5. DG(20:0/i-19:0/0:0) + Lauroyl-CoA => TG(20:0/i-19:0/12:0) + Coenzyme A; catalyst: Diacylglycerol O-acyltransferase

## References
PMID 3027100, PMID 3755721, PMID 3015943, PMID 1721057, PMID 16682971, PMID 16141072, PMID 9299423, PMID 14656967, PMID 15367102, PMID 11792863, PMID 11138012, PMID 9789033

Pathway: De Novo Triacylglycerol Biosynthesis TG(20:0/i-19:0/12:0) (SMP0140799, PW142467)